One subsystem of Oscillatoria-nigro-viridis (paromita98/RECONSTRUCTION-OF-GENOME-SCALE-METABOLIC-MODEL), a genome-scale metabolic model of an organism or community that the file does not name: 27 reactions and 6 genes.

reaction | equation | compartment | EC | gene rule | PMID
phosphate:oxaloacetate carboxy-lyase (adding phosphate;phosphoenolpyruvate-forming) | H2O + CO2 + Phosphoenolpyruvate -> Phosphate + H+ + Oxaloacetate | cytosol | 4.1.1.31 | NC_019729_1_379851_382904 | -
acetyl-CoA:oxaloacetate C-acetyltransferase (thioester-hydrolysing) | H2O + Acetyl-CoA + Oxaloacetate -> H+ + CoA + Citrate | cytosol | 2.3.3.3, 2.3.3.16, 2.3.3.1, 4.1.3.7 | NC_019729_1_2637468_2636383 | -
citrate hydroxymutase | Citrate <-> Isocitrate | cytosol | 4.2.1.3, 4.2.1.4 | NC_019729_1_5505146_5507746 | -
Isocitrate:NADP+ oxidoreductase (decarboxylating) | NADP + Isocitrate -> CO2 + 2-Oxoglutarate + NADPH | cytosol | 1.1.1.42 | NC_019729_1_5228460_5229875 | -
Isocitrate:NADP+ oxidoreductase (decarboxylating) | NADP + Isocitrate <-> H+ + NADPH + Oxalosuccinate | cytosol | 1.1.1.42 | NC_019729_1_5228460_5229875 | -
oxalosuccinate carboxy-lyase (2-oxoglutarate-forming) | H+ + Oxalosuccinate -> CO2 + 2-Oxoglutarate | cytosol | 1.1.1.42 | NC_019729_1_5228460_5229875 | -
Isocitrate:NADP+ oxidoreductase | NADP + D-threo-Isocitric acid <-> H+ + NADPH + Oxalosuccinate | cytosol | 1.1.1.42 | NC_019729_1_5228460_5229875 | -
Isocitrate:NADP+ oxidoreductase | NADP + D-erythro-Isocitric acid <-> H+ + NADPH + Oxalosuccinate | cytosol | 1.1.1.42 | NC_019729_1_5228460_5229875 | -
isocitrate hydro-lyase (cis-aconitate-forming) | Isocitrate <-> H2O + cis-Aconitate | cytosol | 4.2.1.3, 4.2.1.4 | NC_019729_1_5505146_5507746 | -
citrate hydro-lyase (cis-aconitate-forming) | Citrate <-> H2O + cis-Aconitate | cytosol | 4.2.1.3, 4.2.1.4 | NC_019729_1_5505146_5507746 | -
isocitrate hydro-lyase (cis-aconitate-forming) | D-threo-Isocitric acid <-> H2O + cis-Aconitate | cytosol | 4.2.1.3, 4.2.1.4 | NC_019729_1_5505146_5507746 | -
isocitrate hydro-lyase (cis-aconitate-forming) | D-erythro-Isocitric acid <-> H2O + cis-Aconitate | cytosol | 4.2.1.3, 4.2.1.4 | NC_019729_1_5505146_5507746 | -
citrate hydroxymutase | Citrate <-> D-threo-Isocitric acid | cytosol | 4.2.1.3, 4.2.1.4 | NC_019729_1_5505146_5507746 | -
Isocitrate:NADP+ oxidoreductase (decarboxylating) | NADP + D-threo-Isocitric acid -> CO2 + 2-Oxoglutarate + NADPH | cytosol | 1.1.1.42 | NC_019729_1_5228460_5229875 | -
citrate hydroxymutase | Citrate <-> D-erythro-Isocitric acid | cytosol | 4.2.1.3, 4.2.1.4 | NC_019729_1_5505146_5507746 | -
Isocitrate:NADP+ oxidoreductase (decarboxylating) | NADP + D-erythro-Isocitric acid -> CO2 + 2-Oxoglutarate + NADPH | cytosol | 1.1.1.42 | NC_019729_1_5228460_5229875 | -
(S)-Malate:oxygen oxidoreductase | O2 + L-Malate -> H2O2 + Oxaloacetate | cytosol | 1.1.5.4, 1.1.3.3 | - | -
(S)-malate hydro-lyase (fumarate-forming) | L-Malate <-> H2O + Fumarate | cytosol | 4.2.1.2 | NC_019729_1_2563492_2564862 | -
fumarate reductase | Fumarate + Menaquinol 8 -> Succinate + Menaquinone 8 | cytosol | 1.3.5.1 | - | -
fumarate reductase complex (i.e. FRD, involved in anaerobic respiration, repressed in aerobic respiration) | Succinate + Ubiquinone-8 -> Fumarate + Ubiquinol-8 | cytosol | 1.3.5.1 | NC_019729_1_870793_869066 | -
fumarate reductase | Fumarate + 2-Demethylmenaquinol 8 -> Succinate + 2-Demethylmenaquinone 8 | cytosol | 1.3.5.1 | - | -
Succinic dehydrogenase | Succinate + Ubiquinone-6 -> Fumarate + Ubiquinol-6 | cytosol | 1.3.5.1 | NC_019729_1_870793_869066 | -
succinate dehydrogenase (menaquinol 7:0 proton) | Fumarate [cytosol] + mql7 [extracellular space] <-> Succinate [cytosol] + Menaquinone 7 [extracellular space] | several | 1.3.5.1 | - | -
succinate dehydrogenase (methylmenaquinol 7: 0proton) | Fumarate [cytosol] + methymenaquinol 7 [extracellular space] -> Succinate [cytosol] + methylmenaquinone 7 [extracellular space] | several | 1.3.5.1 | - | -
Malate dehydrogenase (menaquinone 8 as acceptor) | L-Malate + Menaquinone 8 -> Oxaloacetate + Menaquinol 8 | cytosol | 1.1.5.4, 1.1.3.3 | - | -
FAD-dependent malate dehydrogenase | L-Malate + Ubiquinone-8 -> Oxaloacetate + Ubiquinol-8 | cytosol | 1.1.5.4, 1.1.3.3 | - | -
MDH4 | L-Malate + Menaquinone6 -> Oxaloacetate + Menaquinol6 | cytosol | 1.1.5.4, 1.1.3.3 | - | -

Genes: NC_019729_1_5228460_5229875, NC_019729_1_379851_382904, NC_019729_1_2637468_2636383, NC_019729_1_2563492_2564862, NC_019729_1_5505146_5507746, NC_019729_1_870793_869066

Subsystem: partial TCA cycle (obligate autotrophs)